A KEGG organism pathway
Organism: Colwellia sp. PAMC 20917 (Prokaryotes > Bacteria > other Gammaproteobacteria > Colwellia)
Genes are placed on KEGG's reference pathway by orthology. The organism may not use every step.

## Reaction sequence 1 (genes listed for only part of it)
Step 1: Pyruvate => (R)-2-Methylmalate. Reaction R07399. No gene is listed for this step.
Step 2: (R)-2-Methylmalate <=> 2-Methylmaleate. (R)-2-Methylmalate <=> 2-Methylmaleate + H2O (R03896, EC 4.2.1.35). Catalysed by 3-isopropylmalate/(R)-2-methylmalate dehydratase large subunit: A3Q34_06350; 3-isopropylmalate/(R)-2-methylmalate dehydratase small subunit: leuD (A3Q34_06355).
Step 3: 2-Methylmaleate <=> D-erythro-3-Methylmalate. 2-Methylmaleate + H2O <=> D-erythro-3-Methylmalate (R03898, EC 4.2.1.35). Catalysed by 3-isopropylmalate/(R)-2-methylmalate dehydratase large subunit: A3Q34_06350; 3-isopropylmalate/(R)-2-methylmalate dehydratase small subunit: leuD.
Step 4: D-erythro-3-Methylmalate <=> 2-Oxobutanoate. 2-Oxobutanoate + CO2 + NADH + H+ <=> D-erythro-3-Methylmalate + NAD+ (R00994, EC 1.1.1.85). Catalysed by 3-isopropylmalate dehydrogenase: A3Q34_06345.

## Further reactions
* Pyruvate => (S)-2-Acetolactate. (S)-2-Acetolactate + CO2 <=> 2 Pyruvate (R00226, EC 2.2.1.6). Catalysed by acetolactate synthase I/II/III large subunit: A3Q34_02980, A3Q34_10855, A3Q34_19020; acetolactate synthase I/III small subunit: ilvH (A3Q34_02985); acetolactate synthase II small subunit: A3Q34_10860.
* Itaconate <=> Itaconyl-CoA. ATP + Itaconate + CoA <=> ADP + Orthophosphate + Itaconyl-CoA (R02404, EC 6.2.1.5). Catalysed by succinyl-CoA synthetase alpha subunit: A3Q34_15670; succinyl-CoA synthetase beta subunit: sucC (A3Q34_15665).

Name of this pathway: C5-Branched dibasic acid metabolism - Colwellia sp. PAMC 20917
KEGG pathway coz00660
Class: Metabolism > Carbohydrate metabolism
